Glycolysis/gluconeogenesis in Vallitalea sp S15
Subsystem of AGORA2 Vallitalea sp S15, a genome-scale metabolic model of Vallitalea sp S15, version 2.01. It holds 24 reactions and 38 genes.

- Ethanol + NAD+ <=> Acetaldehyde + H+ + NADH in the cytosol. alcohol dehydrogenase (ethanol) (EC 1.1.1.1, 1.1.1.71), encoded by C1Y58_RS18705 or C1Y58_RS11500 or C1Y58_RS22860 or C1Y58_RS23105 or C1Y58_RS18765 or C1Y58_RS21770 or C1Y58_RS13925 or C1Y58_RS14440. Rhea 25293; KEGG R00754; MetaNetX MNXR95725.
- Acetaldehyde + H2O + NAD+ => Acetate + 2 H+ + NADH in the cytosol. Aldehyde Dehydrogenase (Acetaldehyde, NAD) (EC 1.2.1.3, 1.2.1.5), encoded by C1Y58_RS24140. Rhea 25297; KEGG R00710; MetaNetX MNXR95749.
- D-Glycerate 2-phosphate <=> H2O + Phosphoenolpyruvate in the cytosol. Enolase (EC 4.2.1.11), encoded by C1Y58_RS06100. Rhea 10167; KEGG R00658; MetaNetX MNXR97932.
- ADP + H+ + Phosphoenolpyruvate => ATP + Pyruvate in the cytosol. Pyruvate Kinase (EC 2.7.1.40), encoded by C1Y58_RS17340. Rhea 18160; KEGG R00200; MetaNetX MNXR103371.
- ATP + phosphate + Pyruvate => AMP + H+ + Phosphoenolpyruvate + Diphosphate in the cytosol. Pyruvate,phosphate dikinase. (EC 2.7.9.1), encoded by C1Y58_RS00700. MetaNetX MNXR4389.
- ATP + H2O + Pyruvate => AMP + 2 H+ + Phosphoenolpyruvate + phosphate in the cytosol. phosphoenolpyruvate synthase (EC 2.7.9.2), encoded by C1Y58_RS07030 or C1Y58_RS04270 or C1Y58_RS04475. MetaNetX MNXR4414.
- ATP + D-Fructose 1-phosphate => ADP + D-Fructose 1,6-bisphosphate + H+ in the cytosol. fructose-1-phosphate kinase (EC 2.7.1.56), encoded by (C1Y58_RS03490 or C1Y58_RS03580 or C1Y58_RS01845) and unknown gene. MetaNetX MNXR2301.
- D-Fructose 1,6-bisphosphate <=> Dihydroxyacetone phosphate + Glyceraldehyde 3-phosphate in the cytosol. Fructose-Bisphosphate Aldolase (EC 4.1.2.13), encoded by C1Y58_RS08585 or C1Y58_RS23110 or C1Y58_RS24400 or C1Y58_RS11725 or C1Y58_RS01740. Rhea 14732; KEGG R01068; MetaNetX MNXR99459.
- Dihydroxyacetone phosphate <=> Glyceraldehyde 3-phosphate in the cytosol. Triose-Phosphate Isomerase (EC 5.3.1.1), encoded by C1Y58_RS06110. KEGG R01015; MetaNetX MNXR104918.
- Glyceraldehyde 3-phosphate + NAD+ + phosphate <=> 3-Phospho-D-glyceroyl phosphate + H+ + NADH in the cytosol. Glyceraldehyde-3-Phosphate Dehydrogenase (EC 1.2.1.12, 1.2.1.59), encoded by C1Y58_RS06120. Rhea 10303; KEGG R01061; MetaNetX MNXR100040.
- 3-Phospho-D-glycerate + ATP <=> 3-Phospho-D-glyceroyl phosphate + ADP in the cytosol. Phosphoglycerate Kinase (EC 2.7.2.3), encoded by C1Y58_RS06115. Rhea 14804; KEGG R01512; MetaNetX MNXR102538.
- beta D-glucose <=> D-glucose in the cytosol. aldose 1-epimerase (glucose), reversible (EC 5.1.3.3), encoded by C1Y58_RS08280. MetaNetX MNXR93728.
- ATP + D-glucose => ADP + D-Glucose 6-phosphate + H+ in the cytosol. Hexokinase (D-Glucose:ATP) (EC 2.7.1.1, 2.7.1.2), encoded by C1Y58_RS20640. Rhea 17828; KEGG R00299; MetaNetX MNXR100612.
- D-Glucose 6-phosphate <=> beta-D-glucose 6-phosphate in the cytosol. alpha-D-Glucose 6-phosphate ketol-isomerase (EC 5.3.1.9), encoded by C1Y58_RS25160. MetaNetX MNXR69084.
- beta-D-glucose 6-phosphate <=> D-Fructose 6-phosphate in the cytosol. beta-D-Glucose 6-phosphate ketol-isomerase (EC 5.3.1.9), encoded by C1Y58_RS25160. MetaNetX MNXR82946.
- ATP + D-Fructose 6-phosphate => ADP + D-Fructose 1,6-bisphosphate + H+ in the cytosol. Phosphofructokinase (EC 2.7.1.11), encoded by C1Y58_RS06240 or C1Y58_RS20540. MetaNetX MNXR102507.
- D-Glucose 6-phosphate <=> D-Fructose 6-phosphate in the cytosol. Glucose-6-Phosphate Isomerase (EC 5.3.1.9), encoded by C1Y58_RS25160. MetaNetX MNXR102535.
- beta D-Glucose 1-phosphate <=> beta-D-glucose 6-phosphate in the cytosol. phosphoglucomutase (EC 5.4.2.2), encoded by C1Y58_RS11735. MetaNetX MNXR6562.
- ATP + D-Glucose 1-phosphate + H+ => ADP alpha-D-glucoside(2-) + Diphosphate in the cytosol. glucose-1-phosphate adenylyltransferase (EC 2.7.7.27), encoded by (C1Y58_RS11945 or C1Y58_RS24005) and (C1Y58_RS24000 or C1Y58_RS11940). MetaNetX MNXR33815.
- ATP + beta D-glucose => ADP + beta-D-glucose 6-phosphate + H+ in the cytosol. ATPD-glucose 6-phosphotransferase (EC 2.7.1.1), encoded by C1Y58_RS20640. MetaNetX MNXR5673.
- dihydrolipoamide + NAD+ => H+ + lipoamide + NADH in the cytosol. pyruvate dehydrogenase (dihydrolipoamide dehydrogenase) (EC 1.8.1.4), encoded by C1Y58_RS21815. MetaNetX MNXR55548.
- ATP + D-Tagatose 6-phosphate => ADP + H+ + D-Tagatose 1,6-biphosphate in the cytosol. Phosphofructokinase (EC 2.7.1.11), encoded by (unknown gene and (C1Y58_RS03580 or C1Y58_RS03490 or C1Y58_RS01845)) or (C1Y58_RS20540 or C1Y58_RS06240). MetaNetX MNXR4173.
- D-Glycerate 2-phosphate <=> 3-Phospho-D-glycerate in the cytosol. Phosphoglycerate Mutase (EC 5.4.2.1, 5.4.2.11, 5.4.2.12), encoded by C1Y58_RS06105. Rhea 15904; KEGG R01518; MetaNetX MNXR102547.
- D-Glyceraldehyde + H2O + NAD+ <=> D-glycerate + 2 H+ + NADH in the cytosol. D-Glyceraldehyde:NAD+ Oxidoreductase Ec:1.2.1.3, encoded by C1Y58_RS24140. MetaNetX MNXR2740.